Glycerolipid metabolism in Massilia sp. WF1
Subsystem of 1406431.0 (lanl/friendlyNets), a genome-scale metabolic model of Massilia sp. WF1. It holds 3 reactions and 12 genes.
The model file names no subsystems; reactions are grouped by the subsystem or pathway that their identifiers have in BiGG, VMH, KEGG or MetaCyc, so a group may be only a fragment of its pathway.

1. ATP:glycerol 3-phosphotransferase (rxn00615_c0), EC 2.7.1.30
   ATP + Glycerol → ADP + H+ + Glycerol-3-phosphate  (cytosol)
   Genes: WP_052233489.1 or WP_047826196.1

2. Glycerol:NAD+ oxidoreductase (rxn00763_c0), EC 1.1.1.-, 1.1.1.1, 1.1.1.21
   NAD + Glycerol ⇌ NADH + H+ + D-Glyceraldehyde  (cytosol)
   Genes: WP_229411164.1 or WP_047826165.1 or WP_052233239.1

3. D-Glyceraldehyde:NAD+ oxidoreductase (rxn01286_c0), EC 1.2.1.3
   H2O + NAD + D-Glyceraldehyde → NADH + 2 H+ + Glycerate  (cytosol)
   Genes: WP_047826818.1 or WP_047822328.1 or WP_047824510.1 or WP_047822381.1 or WP_047824592.1 or WP_047825809.1 or WP_047824927.1